# Biosynthesis of nucleotide sugars - Raphidiopsis curvata
KEGG pathway rcs01250
Organism: Raphidiopsis curvata (Prokaryotes > Bacteria > Cyanobacteriota > Raphidiopsis)
Derived from the reference map by orthology, which does not show that the pathway is active here.
Class: Pathway map

UDP-MurNAc biosynthesis, Fru-6P => UDP-MurNAc (module M00995, complete in this genome):
(1) D-Fructose 6-phosphate => D-Glucosamine 6-phosphate. L-Glutamine + D-Fructose 6-phosphate <=> L-Glutamate + D-Glucosamine 6-phosphate (R00768, EC 2.6.1.16). Catalysed by glutamine---fructose-6-phosphate transaminase (isomerizing): NIES932_23500.
(2) D-Glucosamine 6-phosphate => alpha-D-Glucosamine 1-phosphate. alpha-D-Glucosamine 1-phosphate <=> D-Glucosamine 6-phosphate (R02060, EC 5.4.2.10). Catalysed by phosphoglucosamine mutase: NIES932_12670.
(3) alpha-D-Glucosamine 1-phosphate => N-Acetyl-alpha-D-glucosamine 1-phosphate. Acetyl-CoA + alpha-D-Glucosamine 1-phosphate <=> CoA + N-Acetyl-alpha-D-glucosamine 1-phosphate (R05332, EC 2.3.1.157). Catalysed by bifunctional UDP-N-acetylglucosamine pyrophosphorylase / glucosamine-1-phosphate N-acetyltransferase: NIES932_10890.
(4) N-Acetyl-alpha-D-glucosamine 1-phosphate => UDP-N-acetyl-alpha-D-glucosamine. UTP + N-Acetyl-alpha-D-glucosamine 1-phosphate <=> Diphosphate + UDP-N-acetyl-alpha-D-glucosamine (R00416, EC 2.7.7.23). Catalysed by bifunctional UDP-N-acetylglucosamine pyrophosphorylase / glucosamine-1-phosphate N-acetyltransferase: NIES932_10890.
(5) UDP-N-acetyl-alpha-D-glucosamine => UDP-N-acetyl-3-(1-carboxyvinyl)-D-glucosamine. Phosphoenolpyruvate + UDP-N-acetyl-alpha-D-glucosamine <=> UDP-N-acetyl-3-(1-carboxyvinyl)-D-glucosamine + Orthophosphate (R00660, EC 2.5.1.7). Catalysed by UDP-N-acetylglucosamine 1-carboxyvinyltransferase: NIES932_16270.
(6) UDP-N-acetyl-3-(1-carboxyvinyl)-D-glucosamine => UDP-N-acetylmuramate. UDP-N-acetylmuramate + NAD+ <=> UDP-N-acetyl-3-(1-carboxyvinyl)-D-glucosamine + NADH + H+ (R03191, EC 1.3.1.98). Catalysed by UDP-N-acetylmuramate dehydrogenase: NIES932_05360. Alternatively: UDP-N-acetylmuramate + NADP+ <=> UDP-N-acetyl-3-(1-carboxyvinyl)-D-glucosamine + NADPH + H+ (R03192, EC 1.3.1.98). Catalysed by UDP-N-acetylmuramate dehydrogenase: NIES932_05360.

dTDP-L-Rha biosynthesis, Glc-1P => dTDP-L-Rha (module M00793, complete in this genome):
(1) D-Glucose 1-phosphate => dTDP-glucose. dTTP + D-Glucose 1-phosphate <=> Diphosphate + dTDP-glucose (R02328, EC 2.7.7.24). Catalysed by glucose-1-phosphate thymidylyltransferase: rfbA (NIES932_16950).
(2) dTDP-glucose => dTDP-4-oxo-6-deoxy-D-glucose. dTDP-glucose <=> dTDP-4-oxo-6-deoxy-D-glucose + H2O (R06513, EC 4.2.1.46). Catalysed by dTDP-glucose 4,6-dehydratase: NIES932_16940, rfbB (NIES932_28070).
(3) dTDP-4-oxo-6-deoxy-D-glucose <=> dTDP-4-dehydro-beta-L-rhamnose (R06514, EC 5.1.3.13). Catalysed by dTDP-4-dehydrorhamnose 3,5-epimerase: NIES932_14240, NIES932_16960, NIES932_28580.
(4) dTDP-4-dehydro-beta-L-rhamnose => dTDP-L-rhamnose. dTDP-L-rhamnose + NADP+ <=> dTDP-4-dehydro-beta-L-rhamnose + NADPH + H+ (R02777, EC 1.1.1.133). Catalysed by dTDP-4-dehydrorhamnose reductase: NIES932_16970.

GDP-Man biosynthesis, Fru-6P => GDP-Man (module M01000, complete in this genome):
(1) D-Fructose 6-phosphate <=> D-Mannose 6-phosphate. D-Mannose 6-phosphate <=> D-Fructose 6-phosphate (R00772, EC 5.3.1.8). Catalysed by mannose-6-phosphate isomerase: NIES932_17900.
(2) D-Mannose 6-phosphate <=> D-Mannose 1-phosphate (R01818, EC 5.4.2.8). Catalysed by mannose-1-phosphate guanylyltransferase / phosphomannomutase: NIES932_23060.
(3) D-Mannose 1-phosphate => GDP-mannose. GTP + D-Mannose 1-phosphate <=> Diphosphate + GDP-mannose (R00885, EC 2.7.7.13). Catalysed by mannose-1-phosphate guanylyltransferase: NIES932_20080, NIES932_28310; mannose-1-phosphate guanylyltransferase: NIES932_18530; mannose-1-phosphate guanylyltransferase / phosphomannomutase: NIES932_23060.

GDP-L-Fuc biosynthesis, GDP-Man => GDP-L-Fuc (module M01016, complete in this genome):
(1) GDP-mannose => GDP-4-dehydro-6-deoxy-D-mannose. GDP-mannose <=> GDP-4-dehydro-6-deoxy-D-mannose + H2O (R00888, EC 4.2.1.47). Catalysed by GDPmannose 4,6-dehydratase: NIES932_20930.
(2) GDP-4-dehydro-6-deoxy-D-mannose => GDP-L-fucose. GDP-L-fucose + NADP+ <=> GDP-4-dehydro-6-deoxy-D-mannose + NADPH + H+ (R05692, EC 1.1.1.271). Catalysed by GDP-L-fucose synthase: NIES932_20920.

UDP-GlcA/GalA biosynthesis, UDP-Glc => UDP-GlcA => UDP-GalA (module M00999, complete in this genome):
(1) UDP-glucose => UDP-glucuronate. UDP-glucose + H2O + 2 NAD+ <=> UDP-glucuronate + 2 NADH + 2 H+ (R00286, EC 1.1.1.22). Catalysed by UDPglucose 6-dehydrogenase: NIES932_10460.
(2) UDP-glucuronate <=> UDP-D-galacturonate (R01385, EC 5.1.3.6). Catalysed by UDP-glucuronate 4-epimerase: NIES932_10690.

UDP-ManNAcA biosynthesis, UDP-GlcNAc => UDP-ManNAcA (module M01014, complete in this genome):
(1) UDP-N-acetyl-alpha-D-glucosamine <=> UDP-N-acetyl-D-mannosamine (R00420, EC 5.1.3.14). Catalysed by UDP-N-acetylglucosamine 2-epimerase (non-hydrolysing): NIES932_02880.
(2) UDP-N-acetyl-D-mannosamine => UDP-N-acetyl-D-mannosaminouronate. UDP-N-acetyl-D-mannosamine + 2 NAD+ + H2O <=> UDP-N-acetyl-D-mannosaminouronate + 2 NADH + 2 H+ (R03317, EC 1.1.1.336). Catalysed by UDP-N-acetyl-D-mannosaminuronic acid dehydrogenase: wecC (NIES932_28700).

CDP-Tyv biosynthesis, Glc-1P => CDP-Par => CDP-Tyv (module M01029, partly present):
(1) D-Glucose 1-phosphate => CDP-glucose. CTP + D-Glucose 1-phosphate <=> Diphosphate + CDP-glucose (R00956, EC 2.7.7.33). Catalysed by glucose-1-phosphate cytidylyltransferase: NIES932_14290, NIES932_28590.
(2) CDP-glucose => CDP-4-dehydro-6-deoxy-D-glucose. CDP-glucose <=> CDP-4-dehydro-6-deoxy-D-glucose + H2O (R02426, EC 4.2.1.45). Catalysed by CDP-glucose 4,6-dehydratase: rfbG (NIES932_28570).
(3) CDP-4-dehydro-6-deoxy-D-glucose => CDP-4-dehydro-3,6-dideoxy-D-glucose. Reaction R03391 or R03392. No gene is listed for this step.
(4) CDP-4-dehydro-3,6-dideoxy-D-glucose => CDP-3,6-dideoxy-D-glucose. Reaction R04265. No gene is listed for this step.
(5) CDP-3,6-dideoxy-D-glucose <=> CDP-3,6-dideoxy-D-mannose (R04266, EC 5.1.3.10). Catalysed by CDP-paratose 2-epimerase: NIES932_19650.

GDP-DDmanHep biosynthesis, sedoheptulose-7P => GDP-DDmanHep (module M01028, partly present):
(1) Sedoheptulose 7-phosphate <=> D-glycero-alpha-D-manno-Heptose 7-phosphate (R09769, EC 5.3.1.28). Catalysed by D-sedoheptulose 7-phosphate isomerase: gmhA (NIES932_28060).
(2) D-glycero-alpha-D-manno-Heptose 7-phosphate => D-glycero-alpha-D-manno-Heptose 1,7-bisphosphate. Reaction R09770. No gene is listed for this step.
(3) D-glycero-alpha-D-manno-Heptose 1,7-bisphosphate => D-glycero-alpha-D-manno-Heptose 1-phosphate. D-glycero-alpha-D-manno-Heptose 1,7-bisphosphate + H2O <=> D-glycero-alpha-D-manno-Heptose 1-phosphate + Orthophosphate (R09771, EC 3.1.3.83). Catalysed by D-glycero-D-manno-heptose 1,7-bisphosphate phosphatase: NIES932_28050.
(4) D-glycero-alpha-D-manno-Heptose 1-phosphate => GDP-D-glycero-alpha-D-manno-heptose. Reaction R09772. No gene is listed for this step.

Further reactions:
Sedoheptulose 7-phosphate <=> D-glycero-beta-D-manno-Heptose 7-phosphate (R05645, EC 5.3.1.28). Catalysed by D-sedoheptulose 7-phosphate isomerase: gmhA.
D-glycero-beta-D-manno-Heptose 1,7-bisphosphate => D-glycero-beta-D-manno-Heptose 1-phosphate. D-glycero-beta-D-manno-Heptose 1,7-bisphosphate + H2O <=> D-glycero-beta-D-manno-Heptose 1-phosphate + Orthophosphate (R05647, EC 3.1.3.82). Catalysed by D-glycero-D-manno-heptose 1,7-bisphosphate phosphatase: NIES932_28050.
1,6-Anhydro-N-acetyl-beta-muramate => N-Acetylmuramic acid 6-phosphate. ATP + 1,6-Anhydro-N-acetyl-beta-muramate + H2O <=> ADP + N-Acetylmuramic acid 6-phosphate (R12755, EC 2.7.1.170). Catalysed by anhydro-N-acetylmuramic acid kinase: NIES932_21530.
alpha-D-Glucose => alpha-D-Glucose 6-phosphate. ATP + alpha-D-Glucose <=> ADP + alpha-D-Glucose 6-phosphate (R01786, EC 2.7.1.2). Catalysed by glucokinase: NIES932_24040; glucokinase: NIES932_26790.
UDP-glucuronate => UDP-D-xylose. UDP-glucuronate <=> UDP-D-xylose + CO2 (R01384, EC 4.1.1.35). Catalysed by UDP-glucuronate decarboxylase: NIES932_10450.
UDP-glucose <=> UDP-alpha-D-galactose (R00291, EC 5.1.3.2). Catalysed by UDP-glucose 4-epimerase: NIES932_09350, NIES932_28470.
D-Glucose 1-phosphate => ADP-glucose. ATP + D-Glucose 1-phosphate <=> Diphosphate + ADP-glucose (R00948, EC 2.7.7.27). Catalysed by glucose-1-phosphate adenylyltransferase: NIES932_06460.
alpha-D-Glucose 6-phosphate <=> D-Fructose 6-phosphate (R13199, EC 5.3.1.9). Catalysed by glucose-6-phosphate isomerase: NIES932_29740.
UDP-glucose => UDP-6-sulfoquinovose. UDP-glucose + Sulfite <=> UDP-6-sulfoquinovose + H2O (R05775, EC 3.13.1.1). Catalysed by UDP-sulfoquinovose synthase: NIES932_21170.
D-Fructose => D-Fructose 6-phosphate. ATP + D-Fructose <=> ADP + D-Fructose 6-phosphate (R00760, EC 2.7.1.4). Catalysed by fructokinase: NIES932_10740.

Modules complete in this genome:
dTDP-L-Rha biosynthesis, Glc-1P => dTDP-L-Rha (M00793)
UDP-GlcNAc biosynthesis, prokaryotes, Fru-6P => UDP-GlcNAc (M00909)
UDP-MurNAc biosynthesis, Fru-6P => UDP-MurNAc (M00995)
GDP-L-Fuc biosynthesis, GDP-Man => GDP-L-Fuc (M01016)
UDP-GlcA/GalA biosynthesis, UDP-Glc => UDP-GlcA => UDP-GalA (M00999)
UDP-ManNAcA biosynthesis, UDP-GlcNAc => UDP-ManNAcA (M01014)
GDP-Man biosynthesis, Fru-6P => GDP-Man (M01000)
